AGORA2 Streptococcus mutans 66 2A: Pyruvate metabolism
Organism: Streptococcus mutans 66 2A
16 reactions and 27 genes.

1. acetate kinase, EC 2.7.2.1
   Acetate + ATP ⇌ Acetyl phosphate + ADP  (cytosol)
   Genes: I6L88_RS00060 or SMU94_RS01890 or SMU94_RS03445

2. phosphotransacetylase, EC 2.3.1.8
   Acetyl-CoA + phosphate ⇌ Acetyl phosphate + CoA  (cytosol)
   Genes: SMU94_RS07375 or pta

3. acetoin dehydrogenase, EC 1.1.1.5
   (R)-Acetoin + NAD+ → Diacetyl + H+ + NADH  (cytosol)
   Genes: SMU94_RS06830

4. (R)-Acetoin racemase
   (R)-Acetoin ⇌ (S)-Acetoin  (cytosol)
   Genes: rpe or SMU94_RS02135

5. alcohol dehydrogenase (glycerol), EC 1.1.1.1
   D-Glyceraldehyde + H+ + NADH ⇌ Glycerol + NAD+  (cytosol)
   Genes: SMU94_RS05445 or SMU94_RS00320

6. S lactate acetaldehyde lyase formate forming
   L-lactate → Acetaldehyde + Formate  (cytosol)
   Genes: SMU94_RS06270

7. acetaldehyde dehydrogenase (acetylating), EC 1.2.1.10
   Acetaldehyde + CoA + NAD+ ⇌ Acetyl-CoA + H+ + NADH  (cytosol)
   Genes: SMU94_RS05445

8. Acetyl-CoA:carbon-dioxide ligase (ADP-forming), EC 6.4.1.2
   Acetyl-CoA + Carboxybiotin-carboxyl-carrier protein → Holocarboxylase (biotin covalent bound to Lys residue of apoC) + Malonyl-CoA  (cytosol)
   Genes: SMU94_RS04825 and SMU94_RS04820

9. L-Lactate dehydrogenase, irreversible
   2 Ferricytochrome c + L-lactate → 2 Ferrocytochrome C + 2 H+ + Pyruvate  (cytosol)
   Genes: I6L88_RS03870 or SMU94_RS06230

10. 2-aceto-2-hydroxybutanoate synthase, EC 2.2.1.6
   2-Oxobutanoate + H+ + Pyruvate → (S)-2-Aceto-2-hydroxybutanoate + CO2  (cytosol)
   Genes: I6L88_RS07820 or WP_002267740.1

11. pyruvate formate lyase, EC 2.3.1.54
   CoA + Pyruvate → Acetyl-CoA + Formate  (cytosol)
   Genes: (SMU94_RS08445 or SMU94_RS02865) or (SMU94_RS08435 or SMU94_RS05015 or WP_002280716.1)

12. L-Lactate dehydrogenase (ubiquinone), EC 1.1.2.3
   L-lactate + Ubiquinone-8 → Pyruvate + Ubiquinol-8  (cytosol)
   Genes: I6L88_RS03870 or SMU94_RS06230

13. L-Lactate dehydrogenase (menaquinone), EC 1.1.2.3
   L-lactate + Menaquinone 8 → Menaquinol 8 + Pyruvate  (cytosol)
   Genes: I6L88_RS03870 or SMU94_RS06230

14. phosphoenolpyruvate carboxylase, reversible, EC 4.1.1.31
   H+ + Oxaloacetate + phosphate ⇌ CO2 + H2O + Phosphoenolpyruvate  (cytosol)
   Genes: SMU94_RS04015 or WP_002304516.1

15. Hydroxyacylglutathione Hydrolase, EC 3.1.2.6
   H2O + (R)-S-lactoylglutathionate(1-) → Reduced glutathione + H+ + D-lactate  (cytosol)
   Genes: SMU94_RS06825

16. Lactoylglutathione Lyase, EC 4.4.1.5
   Reduced glutathione + methylglyoxal → (R)-S-lactoylglutathionate(1-)  (cytosol)
   Genes: WP_002269192.1 or SMU94_RS03635

Genes: SMU94_RS05445, SMU94_RS04825, SMU94_RS04820, I6L88_RS07820, WP_002267740.1, I6L88_RS00060, SMU94_RS01890, SMU94_RS03445, SMU94_RS06830, rpe, SMU94_RS02135, SMU94_RS00320, SMU94_RS06825, SMU94_RS06270, WP_002269192.1, SMU94_RS03635, I6L88_RS03870, SMU94_RS06230, SMU94_RS08445, SMU94_RS02865, SMU94_RS08435, SMU94_RS05015, WP_002280716.1, SMU94_RS04015, WP_002304516.1, SMU94_RS07375, pta